One subsystem of Peptostreptococcus_stomatis_DSM_17678 (opencobra/cobratoolbox), a genome-scale metabolic model of Peptostreptococcus stomatis DSM 17678: 110 reactions and 5 genes.

reaction | equation | compartment | EC | gene rule | PMID
3-hydroxyacyl-[acyl-carrier-protein] dehydratase (n-C12:1) | (R)-3-hydroxy-cis-dodec-5-enoyl-[acyl-carrier protein] => H2O + trans-3-cis-5-dodecenoyl-[acyl-carrier protein] | cytosol | 4.2.1.61 | - | -
enoyl-[acyl-carrier-protein] reductase (NADH) (n-C12:1) | H+ + NADH + trans-3-cis-5-dodecenoyl-[acyl-carrier protein] => cis-dodec-5-enoyl-[acyl-carrier protein] (n-C12:1) + NAD+ | cytosol | 1.3.1.9 | - | -
3-oxoacyl-[acyl-carrier-protein] synthase (n-C14:1) | cis-dodec-5-enoyl-[acyl-carrier protein] (n-C12:1) + H+ + Malonyl-[acyl-carrier protein] => 3-oxo-cis-myristol-7-eoyl-[acyl-carrier protein] + acyl carrier protein + CO2 | cytosol | 2.3.1.41 | - | -
acyl-[acyl-carrier-protein] synthetase  (n-C18:0) | acyl carrier protein + ATP + octadecanoate (n-C18:0) => AMP + Octadecanoyl-ACP (n-C18:0ACP) + Diphosphate | cytosol | 6.2.1.20 | - | -
acyl-[acyl-carrier-protein] synthetase  (n-C12:0) | acyl carrier protein + ATP + laurate => AMP + Dodecanoyl-ACP (n-C12:0ACP) + Diphosphate | cytosol | 6.2.1. | - | -
3-oxoacyl-[acyl-carrier-protein] synthase (n-C14:0) | Dodecanoyl-ACP (n-C12:0ACP) + H+ + Malonyl-[acyl-carrier protein] => 3-Oxotetradecanoyl-[acyl-carrier protein] + acyl carrier protein + CO2 | cytosol | 2.3.1.86 | g.2602.peg.1204 and g.2602.peg.1787 | -
3-oxoacyl-[acyl-carrier-protein] reductase (n-C14:0) | 3-Oxotetradecanoyl-[acyl-carrier protein] + H+ + NADPH <=> (R)-3-Hydroxytetradecanoyl-[acyl-carrier protein] + NADP+ | cytosol | 1.1.1.100, 2.3.1.-, 2.3.1.85 | g.2602.peg.466 or g.2602.peg.1305 or g.2602.peg.661 | -
3-hydroxyacyl-[acyl-carrier-protein] dehydratase (n-C14:0) | (R)-3-Hydroxytetradecanoyl-[acyl-carrier protein] => H2O + trans-Tetradec-2-enoyl-[acyl-carrier protein] | cytosol | 2.3.1.-, 2.3.1.85, 2.3.1.86 | - | -
enoyl-[acyl-carrier-protein] reductase (NADH) (n-C14:0) | H+ + NADH + trans-Tetradec-2-enoyl-[acyl-carrier protein] => Myristoyl-ACP (n-C14:0ACP) + NAD+ | cytosol | 2.3.1.- | - | -
3-oxoacyl-[acyl-carrier-protein] synthase (n-C16:0) | H+ + Malonyl-[acyl-carrier protein] + Myristoyl-ACP (n-C14:0ACP) => 3-Oxohexadecanoyl-[acyl-carrier protein] + acyl carrier protein + CO2 | cytosol | 2.3.1.86 | g.2602.peg.1787 and g.2602.peg.1204 | -
3-oxoacyl-[acyl-carrier-protein] reductase (n-C16:0) | 3-Oxohexadecanoyl-[acyl-carrier protein] + H+ + NADPH <=> R-3-hydroxypalmitoyl-[acyl-carrier protein] + NADP+ | cytosol | 1.1.1.100, 2.3.1.-, 2.3.1.85 | g.2602.peg.661 or g.2602.peg.466 or g.2602.peg.1305 | -
3-hydroxyacyl-[acyl-carrier-protein] dehydratase (n-C16:0) | R-3-hydroxypalmitoyl-[acyl-carrier protein] => H2O + trans-Hexadec-2-enoyl-[acyl-carrier protein] | cytosol | 2.3.1.-, 2.3.1.85, 2.3.1.86 | - | -
enoyl-[acyl-carrier-protein] reductase (NADH) (n-C16:0) | H+ + NADH + trans-Hexadec-2-enoyl-[acyl-carrier protein] => NAD+ + Palmitoyl-ACP (n-C16:0ACP) | cytosol | 1.3.1.9 | - | -
3-oxoacyl-[acyl-carrier-protein] synthase (n-C18:0) | H+ + Malonyl-[acyl-carrier protein] + Palmitoyl-ACP (n-C16:0ACP) => 3-Oxooctadecanoyl-[acyl-carrier protein] + acyl carrier protein + CO2 | cytosol | 2.3.1.41 | g.2602.peg.1787 and g.2602.peg.1204 | -
3-oxoacyl-[acyl-carrier-protein] reductase (n-C18:0) | 3-Oxooctadecanoyl-[acyl-carrier protein] + H+ + NADPH <=> (R)-3-Hydroxyoctadecanoyl-[acyl-carrier protein] + NADP+ | cytosol | 1.1.1.100 | g.2602.peg.1305 or g.2602.peg.466 or g.2602.peg.661 | -
3-hydroxyacyl-[acyl-carrier-protein] dehydratase (n-C18:0) | (R)-3-Hydroxyoctadecanoyl-[acyl-carrier protein] => H2O + trans-octadec-2-enoyl-[acyl-carrier protein] | cytosol | 2.3.1.-, 4.2.1.-, 4.2.1.61 | - | -
enoyl-[acyl-carrier-protein] reductase (NADH) (n-C18:0) | H+ + NADH + trans-octadec-2-enoyl-[acyl-carrier protein] => NAD+ + Octadecanoyl-ACP (n-C18:0ACP) | cytosol | 1.3.1.9 | - | -
3-hydroxy-palmetoyl-ACP synthesis | 2 H+ + Malonyl-[acyl-carrier protein] + Myristoyl-ACP (n-C14:0ACP) + NADPH => R-3-hydroxypalmitoyl-[acyl-carrier protein] + acyl carrier protein + CO2 + NADP+ | cytosol | - | - | -
3-hydroxyacyl-[acyl-carrier-protein] dehydratase (n-C14:1) | (R)-3-hydroxy-cis-myristol-7-eoyl-[acyl-carrier protein] => H2O + trans-3-cis-7-myristoleoyl-[acyl-carrier protein] | cytosol | 4.2.1.61 | - | -
enoyl-[acyl-carrier-protein] reductase (NADH) (n-C14:1) | H+ + NADH + trans-3-cis-7-myristoleoyl-[acyl-carrier protein] => NAD+ + cis-tetradec-7-enoyl-[acyl-carrier protein] (n-C14:1) | cytosol | 1.3.1.9 | - | -
3-oxoacyl-[acyl-carrier-protein] synthase (n-C16:1) | H+ + Malonyl-[acyl-carrier protein] + cis-tetradec-7-enoyl-[acyl-carrier protein] (n-C14:1) => 3-oxo-cis-palm-9-eoyl-[acyl-carrier protein] + acyl carrier protein + CO2 | cytosol | 2.3.1.41 | - | -
3-hydroxyacyl-[acyl-carrier-protein] dehydratase (n-C16:1) | (R)-3-hydroxy-cis-palm-9-eoyl-[acyl-carrier protein] => H2O + trans-3-cis-9-palmitoleoyl-[acyl-carrier protein] | cytosol | 4.2.1.61 | - | -
enoyl-[acyl-carrier-protein] reductase (NADH) (n-C16:1) | H+ + NADH + trans-3-cis-9-palmitoleoyl-[acyl-carrier protein] => cis-hexadec-9-enoyl-[acyl-carrier protein] (n-C16:1) + NAD+ | cytosol | 1.3.1.9 | - | -
3-oxoacyl-[acyl-carrier-protein] synthase (n-C18:1) | H+ + cis-hexadec-9-enoyl-[acyl-carrier protein] (n-C16:1) + Malonyl-[acyl-carrier protein] => 3-oxo-cis-vacc-11-enoyl-[acyl-carrier protein] + acyl carrier protein + CO2 | cytosol | 2.3.1.179 | - | -
3-hydroxyacyl-[acyl-carrier-protein] dehydratase (n-C18:1) | (R)-3-hydroxy-cis-vacc-11-enoyl-[acyl-carrier protein] => H2O + trans-3-cis-11-vacceoyl-[acyl-carrier protein] | cytosol | 4.2.1.61 | - | -
enoyl-[acyl-carrier-protein] reductase (NADH) (n-C18:1) | H+ + NADH + trans-3-cis-11-vacceoyl-[acyl-carrier protein] => NAD+ + cis-octadec-11-enoyl-[acyl-carrier protein] (n-C18:1) | cytosol | 1.3.1.9 | - | -
10-methyl-undecanoyl-ACPmalonyl-[acyl-carrier-protein] C-acyltransferase (decarboxylating) | 10-methyl-undecanoyl-ACP + H+ + Malonyl-[acyl-carrier protein] => 12-methyl-3-oxo-tridecanoyl-ACP + acyl carrier protein + CO2 | cytosol | - | g.2602.peg.1204 and g.2602.peg.1787 | -
12-methyl-3-oxo-tridecanoyl-ACPNADP+ oxidoreductase | 12-methyl-3-oxo-tridecanoyl-ACP + H+ + NADPH <=> 12-methyl-3-hydroxy-tridecanoyl-ACP + NADP+ | cytosol | - | g.2602.peg.466 or g.2602.peg.1305 or g.2602.peg.661 | -
3-oxoacyl-[acyl-carrier-protein] synthase (n-C12:1) | cis-dec-3-enoyl-[acyl-carrier protein] (n-C10:1) + H+ + Malonyl-[acyl-carrier protein] => 3-oxo-cis-dodec-5-enoyl-[acyl-carrier protein] + acyl carrier protein + CO2 | cytosol | 2.3.1.41 | - | -
12-methyl-tridecanoyl-ACPmalonyl-[acyl-carrier-protein] C-acyltransferase (decarboxylating) | 12-methyl-tridecanoyl-ACP + H+ + Malonyl-[acyl-carrier protein] => 14-methyl-3-oxo-pentadecanoyl-ACP + acyl carrier protein + CO2 | cytosol | - | g.2602.peg.1204 and g.2602.peg.1787 | -
14-methyl-3-oxo-pentadecanoyl-ACPNADP+ oxidoreductase | 14-methyl-3-oxo-pentadecanoyl-ACP + H+ + NADPH <=> 14-methyl-3-hydroxy-pentadecanoyl-ACP + NADP+ | cytosol | - | g.2602.peg.1305 or g.2602.peg.466 or g.2602.peg.661 | -
2-methylpropionyl-ACPmalonyl-[acyl-carrier-protein] C-acyltransferase (decarboxylating) | 2-methylpropionyl-ACP,isobutyryl-ACP + H+ + Malonyl-[acyl-carrier protein] => 4-methyl-3-oxo-pentanoyl-ACP + acyl carrier protein + CO2 | cytosol | - | g.2602.peg.1204 and g.2602.peg.1787 | -
4-methyl-3-oxo-pentanoyl-ACPNADP+ oxidoreductase | 4-methyl-3-oxo-pentanoyl-ACP + H+ + NADPH <=> 4-methyl-3-hydroxy-pentanoyl-ACP + NADP+ | cytosol | - | g.2602.peg.466 or g.2602.peg.1305 or g.2602.peg.661 | -
3-methylbutanoyl-ACPmalonyl-[acyl-carrier-protein] C-acyltransferase (decarboxylating) | 3-methylbutanoyl-ACP,isovaleryl-ACP + H+ + Malonyl-[acyl-carrier protein] => 5-methyl-3-oxo-hexanoyl-ACP + acyl carrier protein + CO2 | cytosol | - | g.2602.peg.1787 and g.2602.peg.1204 | -
5-methyl-3-oxo-hexanoyl-ACPNADP+ oxidoreductase | 5-methyl-3-oxo-hexanoyl-ACP + H+ + NADPH <=> 5-methyl-3-hydroxy-hexanoyl-ACP + NADP+ | cytosol | - | g.2602.peg.1305 or g.2602.peg.466 or g.2602.peg.661 | -
5-methyl-3-hydroxy-hexanoyl-ACP hydro-lyase | 5-methyl-3-hydroxy-hexanoyl-ACP => 5-methyl-trans-hex-2-enoyl-ACP + H2O | cytosol | - | unknown gene | -
5mthex2eACP[c][e]:nad[c]P+ oxidoreductase (A-specific) | 5-methyl-trans-hex-2-enoyl-ACP + H+ + NADPH => 5-methyl-hexanoyl-ACP + NADP+ | cytosol | - | unknown gene | -
5-methyl-hexanoyl-ACPmalonyl-[acyl-carrier-protein] C-acyltransferase (decarboxylating) | 5-methyl-hexanoyl-ACP + H+ + Malonyl-[acyl-carrier protein] => 7-methyl-3-oxo-octanoyl-ACP + acyl carrier protein + CO2 | cytosol | - | g.2602.peg.1787 and g.2602.peg.1204 | -
7-methyl-3-oxo-octanoyl-ACPNADP+ oxidoreductase | 7-methyl-3-oxo-octanoyl-ACP + H+ + NADPH <=> 7-methyl-3-hydroxy-octanoyl-ACP + NADP+ | cytosol | - | g.2602.peg.661 or g.2602.peg.466 or g.2602.peg.1305 | -
7-methyl-3-hydroxy-octanoyl-ACP hydro-lyase | 7-methyl-3-hydroxy-octanoyl-ACP => 7-methyl-trans-oct-2-enoyl-ACP + H2O | cytosol | - | unknown gene | -
7mtoct2eACP[c][e]:nad[c]P+ oxidoreductase (A-specific) | 7-methyl-trans-oct-2-enoyl-ACP + H+ + NADPH => 7-methyl-octanoyl-ACP + NADP+ | cytosol | - | unknown gene | -
7-methyl-octanoyl-ACPmalonyl-[acyl-carrier-protein] C-acyltransferase (decarboxylating) | 7-methyl-octanoyl-ACP + H+ + Malonyl-[acyl-carrier protein] => 9-methyl-3-oxo-decanoyl-ACP + acyl carrier protein + CO2 | cytosol | - | g.2602.peg.1787 and g.2602.peg.1204 | -
9-methyl-3-oxo-decanoyl-ACPNADP+ oxidoreductase | 9-methyl-3-oxo-decanoyl-ACP + H+ + NADPH <=> 9-methyl-3-hydroxy-decanoyl-ACP + NADP+ | cytosol | - | g.2602.peg.661 or g.2602.peg.466 or g.2602.peg.1305 | -
9-methyl-3-hydroxy-decanoyl-ACP hydro-lyase | 9-methyl-3-hydroxy-decanoyl-ACP => 9-methyl-trans-dec-2-enoyl-ACP + H2O | cytosol | - | unknown gene | -
9-methyl-trans-dec-2-enoyl-ACPNAD+ oxidoreductase (A-specific) | 9-methyl-trans-dec-2-enoyl-ACP + H+ + NADH => 9-methyl-decanoyl-ACP + NAD+ | cytosol | - | unknown gene | -
9-methyl-decanoyl-ACPmalonyl-[acyl-carrier-protein] C-acyltransferase (decarboxylating) | 9-methyl-decanoyl-ACP + H+ + Malonyl-[acyl-carrier protein] => 11-methyl-3-oxo-dodecanoyl-ACP + acyl carrier protein + CO2 | cytosol | - | g.2602.peg.1204 and g.2602.peg.1787 | -
11-methyl-3-oxo-dodecanoyl-ACPNADP+ oxidoreductase | 11-methyl-3-oxo-dodecanoyl-ACP + H+ + NADPH <=> 11-methyl-3-hydroxy-dodecanoyl-ACP + NADP+ | cytosol | - | g.2602.peg.661 or g.2602.peg.466 or g.2602.peg.1305 | -
11-methyl-3-hydroxy-dodecanoyl-ACP hydro-lyase | 11-methyl-3-hydroxy-dodecanoyl-ACP => 11-methyl-trans-dodec-2-enoyl-ACP + H2O | cytosol | - | unknown gene | -
11-methyl-trans-dodec-2-enoyl-ACPNAD+ oxidoreductase (A-specific) | 11-methyl-trans-dodec-2-enoyl-ACP + H+ + NADH => 11-methyl-dodecanoyl-ACP + NAD+ | cytosol | - | unknown gene | -
11-methyl-dodecanoyl-ACPmalonyl-[acyl-carrier-protein] C-acyltransferase (decarboxylating) | 11-methyl-dodecanoyl-ACP + H+ + Malonyl-[acyl-carrier protein] => 13-methyl-3-oxo-tetra-decanoyl-ACP + acyl carrier protein + CO2 | cytosol | - | g.2602.peg.1204 and g.2602.peg.1787 | -
13-methyl-3-oxo-tetra-decanoyl-ACPNADP+ oxidoreductase | 13-methyl-3-oxo-tetra-decanoyl-ACP + H+ + NADPH <=> 13-methyl-3-hydroxy-tetra-decanoyl-ACP + NADP+ | cytosol | - | g.2602.peg.661 or g.2602.peg.466 or g.2602.peg.1305 | -
13-methyl-3-hydroxy-tetra-decanoyl-ACP hydro-lyase | 13-methyl-3-hydroxy-tetra-decanoyl-ACP => 13-methyl-trans-tetra-dec-2-enoyl-ACP + H2O | cytosol | - | unknown gene | -
13-methyl-trans-tetra-dec-2-enoyl-ACPNAD+ oxidoreductase (A-specific) | 13-methyl-trans-tetra-dec-2-enoyl-ACP + H+ + NADH => 13-methyl-tetra-decanoyl-ACP + NAD+ | cytosol | - | unknown gene | -
13-methyl-tetra-decanoyl-ACPmalonyl-[acyl-carrier-protein] C-acyltransferase (decarboxylating) | 13-methyl-tetra-decanoyl-ACP + H+ + Malonyl-[acyl-carrier protein] => 15-methyl-3-oxo-hexa-decanoyl-ACP + acyl carrier protein + CO2 | cytosol | - | g.2602.peg.1787 and g.2602.peg.1204 | -
15-methyl-3-oxo-hexa-decanoyl-ACPNADP+ oxidoreductase | 15-methyl-3-oxo-hexa-decanoyl-ACP + H+ + NADPH <=> 15-methyl-3-hydroxy-hexa-decanoyl-ACP + NADP+ | cytosol | - | g.2602.peg.466 or g.2602.peg.1305 or g.2602.peg.661 | -
15-methyl-3-hydroxy-hexa-decanoyl-ACP hydro-lyase | 15-methyl-3-hydroxy-hexa-decanoyl-ACP => 15-methyl-trans-hexa-dec-2-enoyl-ACP + H2O | cytosol | - | unknown gene | -
15mtpalm2eACP[c][e]:nad[c]P+ oxidoreductase (A-specific) | 15-methyl-trans-hexa-dec-2-enoyl-ACP + H+ + NADPH => 15-methyl-hexa-decanoyl-ACP + NADP+ | cytosol | - | unknown gene | -
4-methyl-3-oxo-hexanoyl-ACPmalonyl-[acyl-carrier-protein] C-acyltransferase (decarboxylating) | 2-methylbutanoyl-ACP,2-methylbutyryl-ACP + H+ + Malonyl-[acyl-carrier protein] => 4-methyl-3-oxo-hexanoyl-ACP + acyl carrier protein + CO2 | cytosol | - | g.2602.peg.1787 and g.2602.peg.1204 | -
4-methyl-3-oxo-hexanoyl-ACPNADP+ oxidoreductase | 4-methyl-3-oxo-hexanoyl-ACP + H+ + NADPH <=> 4-methyl-3-hydroxy-hexanoyl-ACP + NADP+ | cytosol | - | g.2602.peg.661 or g.2602.peg.1305 or g.2602.peg.466 | -
4-methyl-3-hydroxy-hexanoyl-ACP hydro-lyase | 4-methyl-3-hydroxy-hexanoyl-ACP => 4-methyl-trans-hex-2-enoyl-ACP + H2O | cytosol | - | unknown gene | -
4mthex2eACP[c][e]:nad[c]P+ oxidoreductase (A-specific) | 4-methyl-trans-hex-2-enoyl-ACP + H+ + NADPH => 4-methyl-hexanoyl-ACP + NADP+ | cytosol | - | unknown gene | -
4-methyl-hexanoyl-ACPmalonyl-[acyl-carrier-protein] C-acyltransferase (decarboxylating) | 4-methyl-hexanoyl-ACP + H+ + Malonyl-[acyl-carrier protein] => 6-methyl-3-oxo-octanoyl-ACP + acyl carrier protein + CO2 | cytosol | - | g.2602.peg.1787 and g.2602.peg.1204 | -
6-methyl-3-oxo-octanoyl-ACPNADP+ oxidoreductase | 6-methyl-3-oxo-octanoyl-ACP + H+ + NADPH <=> 6-methyl-3-hydroxy-octanoyl-ACP + NADP+ | cytosol | - | g.2602.peg.1305 or g.2602.peg.466 or g.2602.peg.661 | -
6-methyl-3-hydroxy-octanoyl-ACP hydro-lyase | 6-methyl-3-hydroxy-octanoyl-ACP => 6-methyl-trans-oct-2-enoyl-ACP + H2O | cytosol | - | unknown gene | -
6-methyl-trans-oct-2-enoyl-ACPNAD+ oxidoreductase (A-specific) | 6-methyl-trans-oct-2-enoyl-ACP + H+ + NADH => 6-methyl-octanoyl-ACP + NAD+ | cytosol | - | unknown gene | -
6-methyl-octanoyl-ACPmalonyl-[acyl-carrier-protein] C-acyltransferase (decarboxylating) | 6-methyl-octanoyl-ACP + H+ + Malonyl-[acyl-carrier protein] => 8-methyl-3-oxo-decanoyl-ACP + acyl carrier protein + CO2 | cytosol | - | g.2602.peg.1204 and g.2602.peg.1787 | -
8-methyl-3-oxo-decanoyl-ACPNADP+ oxidoreductase | 8-methyl-3-oxo-decanoyl-ACP + H+ + NADPH <=> 8-methyl-3-hydroxy-decanoyl-ACP + NADP+ | cytosol | - | g.2602.peg.466 or g.2602.peg.1305 or g.2602.peg.661 | -
8-methyl-3-hydroxy-decanoyl-ACP hydro-lyase | 8-methyl-3-hydroxy-decanoyl-ACP => 8-methyl-trans-dec-2-enoyl-ACP + H2O | cytosol | - | unknown gene | -
8-methyl-trans-dec-2-enoyl-ACPNAD+ oxidoreductase (A-specific) | 8-methyl-trans-dec-2-enoyl-ACP + H+ + NADH => 8-methyl-decanoyl-ACP + NAD+ | cytosol | - | unknown gene | -
8-methyl-decanoyl-ACPmalonyl-[acyl-carrier-protein] C-acyltransferase (decarboxylating) | 8-methyl-decanoyl-ACP + H+ + Malonyl-[acyl-carrier protein] => 10-methyl-3-oxo-dodecanoyl-ACP + acyl carrier protein + CO2 | cytosol | - | g.2602.peg.1787 and g.2602.peg.1204 | -
10-methyl-3-oxo-dodecanoyl-ACPNADP+ oxidoreductase | 10-methyl-3-oxo-dodecanoyl-ACP + H+ + NADPH <=> 10-methyl-3-hydroxy-dodecanoyl-ACP + NADP+ | cytosol | - | g.2602.peg.466 or g.2602.peg.1305 or g.2602.peg.661 | -
10-methyl-3-hydroxy-dodecanoyl-ACP hydro-lyase | 10-methyl-3-hydroxy-dodecanoyl-ACP => 10-methyl-trans-dodec-2-enoyl-ACP + H2O | cytosol | - | unknown gene | -
10mtddec2eACP[c][e]:nad[c]P+ oxidoreductase (A-specific) | 10-methyl-trans-dodec-2-enoyl-ACP + H+ + NADPH => 10-methyl-dodecanoyl-ACP + NADP+ | cytosol | - | unknown gene | -
10-methyl-dodecanoyl-ACPmalonyl-[acyl-carrier-protein] C-acyltransferase (decarboxylating) | 10-methyl-dodecanoyl-ACP + H+ + Malonyl-[acyl-carrier protein] => 12-methyl-3-oxo-tetra-decanoyl-ACP + acyl carrier protein + CO2 | cytosol | - | g.2602.peg.1787 and g.2602.peg.1204 | -
12-methyl-3-oxo-tetra-decanoyl-ACPNADP+ oxidoreductase | 12-methyl-3-oxo-tetra-decanoyl-ACP + H+ + NADPH <=> 12-methyl-3-hydroxy-tetra-decanoyl-ACP + NADP+ | cytosol | - | g.2602.peg.661 or g.2602.peg.1305 or g.2602.peg.466 | -
12-methyl-3-hydroxy-tetra-decanoyl-ACP hydro-lyase | 12-methyl-3-hydroxy-tetra-decanoyl-ACP => 12-methyl-trans-tetra-dec-2-enoyl-ACP + H2O | cytosol | - | unknown gene | -
12-methyl-trans-tetra-dec-2-enoyl-ACPNAD+ oxidoreductase (A-specific) | 12-methyl-trans-tetra-dec-2-enoyl-ACP + H+ + NADH => 12-methyl-tetra-decanoyl-ACP + NAD+ | cytosol | - | unknown gene | -
12-methyl-tetra-decanoyl-ACPmalonyl-[acyl-carrier-protein] C-acyltransferase (decarboxylating) | 12-methyl-tetra-decanoyl-ACP + H+ + Malonyl-[acyl-carrier protein] => 14-methyl-3-oxo-hexa-decanoyl-ACP + acyl carrier protein + CO2 | cytosol | - | g.2602.peg.1787 and g.2602.peg.1204 | -
14-methyl-3-oxo-hexa-decanoyl-ACPNADP+ oxidoreductase | 14-methyl-3-oxo-hexa-decanoyl-ACP + H+ + NADPH <=> 14-methyl-3-hydroxy-hexa-decanoyl-ACP + NADP+ | cytosol | - | g.2602.peg.466 or g.2602.peg.1305 or g.2602.peg.661 | -
14-methyl-3-hydroxy-hexa-decanoyl-ACP hydro-lyase | 14-methyl-3-hydroxy-hexa-decanoyl-ACP => 14-methyl-trans-hexa-dec-2-enoyl-ACP + H2O | cytosol | - | unknown gene | -
14mtpalm2eACP[c][e]:nad[c]P+ oxidoreductase (A-specific) | 14-methyl-trans-hexa-dec-2-enoyl-ACP + H+ + NADPH => 14-methyl-hexa-decanoyl-ACP + NADP+ | cytosol | - | unknown gene | -
4-methyl-pentanoyl-ACPmalonyl-[acyl-carrier-protein] C-acyltransferase (decarboxylating) | 4-methyl-pentanoyl-ACP + H+ + Malonyl-[acyl-carrier protein] => 6-methyl-3-oxo-heptanoyl-ACP + acyl carrier protein + CO2 | cytosol | - | g.2602.peg.1787 and g.2602.peg.1204 | -
6-methyl-3-oxo-heptanoyl-ACPNADP+ oxidoreductase | 6-methyl-3-oxo-heptanoyl-ACP + H+ + NADPH <=> 6-methyl-3-hydroxy-heptanoyl-ACP + NADP+ | cytosol | - | g.2602.peg.1305 or g.2602.peg.466 or g.2602.peg.661 | -
6-methyl-heptanoyl-ACPmalonyl-[acyl-carrier-protein] C-acyltransferase (decarboxylating) | 6-methyl-heptanoyl-ACP + H+ + Malonyl-[acyl-carrier protein] => 8-methyl-3-oxo-nonanoyl-ACP + acyl carrier protein + CO2 | cytosol | - | g.2602.peg.1204 and g.2602.peg.1787 | -
8-methyl-3-oxo-nonanoyl-ACPNADP+ oxidoreductase | 8-methyl-3-oxo-nonanoyl-ACP + H+ + NADPH <=> 8-methyl-3-hydroxy-nonanoyl-ACP + NADP+ | cytosol | - | g.2602.peg.1305 or g.2602.peg.466 or g.2602.peg.661 | -
8-methyl-nonanoyl-ACPmalonyl-[acyl-carrier-protein] C-acyltransferase (decarboxylating) | 8-methyl-nonanoyl-ACP + H+ + Malonyl-[acyl-carrier protein] => 10-methyl-3-oxo-undecanoyl-ACP + acyl carrier protein + CO2 | cytosol | - | g.2602.peg.1787 and g.2602.peg.1204 | -
10-methyl-3-oxo-undecanoyl-ACPNADP+ oxidoreductase | 10-methyl-3-oxo-undecanoyl-ACP + H+ + NADPH <=> 10-methyl-3-hydroxy-undecanoyl-ACP + NADP+ | cytosol | - | g.2602.peg.661 or g.2602.peg.466 or g.2602.peg.1305 | -
3-hydroxyacyl-CoA ((R)-3-hydroxybutanoyl-CoA) | (R)-3-hydroxybutanoyl-CoA(4-) <=> crotonoyl-CoA(4-) + H2O | cytosol | - | - | -
3-hydroxyacyl-CoA dehydratase (3-hydroxybutanoyl-CoA) | (S)-3-hydroxybutanoyl-CoA(4-) <=> crotonoyl-CoA(4-) + H2O | cytosol | 4.2.1.150, 4.2.1.17, 4.2.1.55 | - | -
3-hydroxyacyl-CoA dehydrogenase (acetoacetyl-CoA) | Acetoacetyl-CoA + H+ + NADH <=> (S)-3-hydroxybutanoyl-CoA(4-) + NAD+ | cytosol | 1.1.1.35 | - | -
beta-ketoacyl-ACP synthase | Acetyl-ACP + H+ + Malonyl-[acyl-carrier protein] => acyl carrier protein + Acetoacetyl-ACP + CO2 | cytosol | 2.3.1.-, 2.3.1.179, 2.3.1.180 | g.2602.peg.1787 and g.2602.peg.1204 | -
3-oxoacyl-[acyl-carrier-protein] reductase (n-C4:0) | Acetoacetyl-ACP + H+ + NADPH <=> (3R)-3-Hydroxyacyl-[acyl-carrier protein] + NADP+ | cytosol | 1.1.1.100 | g.2602.peg.661 or g.2602.peg.1305 or g.2602.peg.466 | -
3-hydroxyacyl-[acyl-carrier-protein] dehydratase (n-C4:0) | (3R)-3-Hydroxyacyl-[acyl-carrier protein] => But-2-enoyl-[acyl-carrier protein] + H2O | cytosol | 4.2.1.58 | - | -
enoyl-[acyl-carrier-protein] reductase (NADH) (n-C4:0) | But-2-enoyl-[acyl-carrier protein] + H+ + NADH => Butyryl-ACP (n-C4:0ACP) + NAD+ | cytosol | 2.3.1.- | - | -
3-oxoacyl-[acyl-carrier-protein] synthase (n-C6:0) | Butyryl-ACP (n-C4:0ACP) + H+ + Malonyl-[acyl-carrier protein] => 3-Oxohexanoyl-[acyl-carrier protein] + acyl carrier protein + CO2 | cytosol | 2.3.1.86 | g.2602.peg.1787 and g.2602.peg.1204 | -
3-oxoacyl-[acyl-carrier-protein] reductase (n-C6:0) | 3-Oxohexanoyl-[acyl-carrier protein] + H+ + NADPH <=> (R)-3-Hydroxyhexanoyl-[acyl-carrier protein] + NADP+ | cytosol | 1.1.1.100, 2.3.1.-, 2.3.1.85 | g.2602.peg.661 or g.2602.peg.1305 or g.2602.peg.466 | -
3-hydroxyacyl-[acyl-carrier-protein] dehydratase (n-C6:0) | (R)-3-Hydroxyhexanoyl-[acyl-carrier protein] => H2O + trans-Hex-2-enoyl-[acyl-carrier protein] | cytosol | 2.3.1.-, 2.3.1.85, 2.3.1.86 | - | -
enoyl-[acyl-carrier-protein] reductase (NADH) (n-C6:0) | H+ + NADH + trans-Hex-2-enoyl-[acyl-carrier protein] => Hexanoyl-ACP (n-C6:0ACP) + NAD+ | cytosol | 2.3.1.- | - | -
3-oxoacyl-[acyl-carrier-protein] synthase (n-C8:0) | H+ + Hexanoyl-ACP (n-C6:0ACP) + Malonyl-[acyl-carrier protein] => 3-Oxooctanoyl-[acyl-carrier protein] + acyl carrier protein + CO2 | cytosol | 2.3.1.86 | g.2602.peg.1204 and g.2602.peg.1787 | -
3-oxoacyl-[acyl-carrier-protein] reductase (n-C8:0) | 3-Oxooctanoyl-[acyl-carrier protein] + H+ + NADPH <=> (R)-3-Hydroxyoctanoyl-[acyl-carrier protein] + NADP+ | cytosol | 1.1.1.100, 2.3.1.-, 2.3.1.85 | g.2602.peg.661 or g.2602.peg.1305 or g.2602.peg.466 | -
3-hydroxyacyl-[acyl-carrier-protein] dehydratase (n-C8:0) | (R)-3-Hydroxyoctanoyl-[acyl-carrier protein] => H2O + trans-Oct-2-enoyl-[acyl-carrier protein] | cytosol | 2.3.1.-, 2.3.1.85, 2.3.1.86 | - | -
enoyl-[acyl-carrier-protein] reductase (NADH) (n-C8:0) | H+ + NADH + trans-Oct-2-enoyl-[acyl-carrier protein] => NAD+ + Octanoyl-ACP (n-C8:0ACP) | cytosol | 2.3.1.- | - | -
3-oxoacyl-[acyl-carrier-protein] synthase (n-C10:0) | H+ + Malonyl-[acyl-carrier protein] + Octanoyl-ACP (n-C8:0ACP) => 3-Oxodecanoyl-[acyl-carrier protein] + acyl carrier protein + CO2 | cytosol | 2.3.1.86 | g.2602.peg.1204 and g.2602.peg.1787 | -
3-oxoacyl-[acyl-carrier-protein] reductase (n-C10:0) | 3-Oxodecanoyl-[acyl-carrier protein] + H+ + NADPH <=> (R)-3-Hydroxydecanoyl-[acyl-carrier protein] + NADP+ | cytosol | 1.1.1.100, 2.3.1.-, 2.3.1.85 | g.2602.peg.661 or g.2602.peg.466 or g.2602.peg.1305 | -
3-hydroxyacyl-[acyl-carrier-protein] dehydratase (n-C10:0) | (R)-3-Hydroxydecanoyl-[acyl-carrier protein] => H2O + trans-Dec-2-enoyl-[acyl-carrier protein] | cytosol | 2.3.1.-, 2.3.1.85, 2.3.1.86 | - | -
enoyl-[acyl-carrier-protein] reductase (NADH) (n-C10:0) | H+ + NADH + trans-Dec-2-enoyl-[acyl-carrier protein] => Decanoyl-ACP (n-C10:0ACP) + NAD+ | cytosol | 2.3.1.- | - | -
3-oxoacyl-[acyl-carrier-protein] synthase (n-C12:0) | Decanoyl-ACP (n-C10:0ACP) + H+ + Malonyl-[acyl-carrier protein] => 3-Oxododecanoyl-[acyl-carrier protein] + acyl carrier protein + CO2 | cytosol | 2.3.1.86 | g.2602.peg.1204 and g.2602.peg.1787 | -
3-oxoacyl-[acyl-carrier-protein] reductase (n-C12:0) | 3-Oxododecanoyl-[acyl-carrier protein] + H+ + NADPH <=> (R)-3-Hydroxydodecanoyl-[acyl-carrier protein] + NADP+ | cytosol | 1.1.1.100, 2.3.1.-, 2.3.1.85 | g.2602.peg.661 or g.2602.peg.1305 or g.2602.peg.466 | -
3-hydroxyacyl-[acyl-carrier-protein] dehydratase (n-C12:0) | (R)-3-Hydroxydodecanoyl-[acyl-carrier protein] => H2O + trans-Dodec-2-enoyl-[acyl-carrier protein] | cytosol | 2.3.1.-, 2.3.1.85, 2.3.1.86 | - | -
enoyl-[acyl-carrier-protein] reductase (NADH) (n-C12:0) | H+ + NADH + trans-Dodec-2-enoyl-[acyl-carrier protein] => Dodecanoyl-ACP (n-C12:0ACP) + NAD+ | cytosol | 2.3.1.- | - | -

Genes: g.2602.peg.661, g.2602.peg.466, g.2602.peg.1305, g.2602.peg.1204, g.2602.peg.1787

Subsystem: Fatty acid synthesis